One subsystem of new_model_v2 (LewisLabUCSD/celegans_reconciliation), a genome-scale metabolic model of an organism or community that the file does not name: 19 reactions and 15 genes.

reaction | equation | compartment | EC | gene rule | PMID
L-tyrosine:2-oxoglutarate aminotransferase | 2-Oxoglutarate + L-Tyrosine <-> L-Glutamate + 3-(4-Hydroxyphenyl)pyruvate | mitochondrion | - | C44E4.3 or C14F11.1 | -
4-hydroxyphenyllactate:NAD+ oxidoreductase | NADH + H+ + 3-(4-Hydroxyphenyl)pyruvate <-> NAD+ + 3-(4-Hydroxyphenyl)lactate | mitochondrion | - | unknown gene | -
3-(4-hydroxyphenyl)lactate hydro-lyase (4-coumarate-forming) | 3-(4-Hydroxyphenyl)lactate -> H2O + trans-4-Hydroxycinnamate | mitochondrion | - | unknown gene | -
4-Coumarate:CoA ligase (AMP-forming) | CoA + ATP + trans-4-Hydroxycinnamate -> Diphosphate + 4-Coumaroyl-CoA + AMP | mitochondrion | - | ZK1127.2 | -
4-hydroxybenzoyl-CoA formation | CoA + NAD+ + H2O + 4-Coumaroyl-CoA -> Acetyl-CoA + NADH + H+ + 4-hydroxybenoyl-CoA | mitochondrion | - | unknown gene | -
4-Hydroxybenzoyl-CoA hydrolase | H2O + 4-hydroxybenoyl-CoA -> CoA + H+ + 4-Hydroxybenzoate | mitochondrion | - | unknown gene | -
nonaprenyl-4-hydroxybenzoate transferase | 4-Hydroxybenzoate + all-trans-Nonaprenyl diphosphate -> Diphosphate + 3-Nonaprenyl-4-hydroxybenzoate | mitochondrion | - | F57B9.4 | -
Hydroxylation of 3-Decaprenyl-4-hydroxybenzoate (NAD) | NADH + H+ + O2 + 3-Nonaprenyl-4-hydroxybenzoate -> NAD+ + H2O + 3-nonaprenyl-4,5-dihydroxybenzoate | mitochondrion | - | unknown gene | -
dihydroxydecaprenylbenzoate methyltransferase | 3-nonaprenyl-4,5-dihydroxybenzoate + S-Adenosyl-L-methionine -> H+ + 3-nonaprenyl-4-hydroxy-5-methoxybenzoate + S-Adenosyl-L-homocysteine | mitochondrion | - | Y57G11C.11 | -
3-Decaprenyl-4-hydroxy-5-methoxybenzoate  decarboxylation | H+ + 3-nonaprenyl-4-hydroxy-5-methoxybenzoate -> CO2 + 2-nonaprenyl-6-methoxyphenol | mitochondrion | - | unknown gene | -
Ubiquinone biosynthesis monooxgenase COQ6 | O2 + 2-nonaprenyl-6-methoxyphenol -> H2O + 2-nonaprenyl-6-methoxy-1,4-benzoquinone | mitochondrion | - | K07B1.2 | -
Ubiquinone biosynthesis methyltransferase COQ5 | S-Adenosyl-L-methionine + 2-nonaprenyl-6-methoxy-1,4-benzoquinone -> H+ + S-Adenosyl-L-homocysteine + 2-nonaprenyl-3-methyl-6-methoxy-1,4-benzoquinone | mitochondrion | - | ZK652.9 | -
Ubiquinone biosynthesis COQ7 | H+ + NADPH + O2 + 2-nonaprenyl-3-methyl-6-methoxy-1,4-benzoquinone -> H2O + NADP+ + 2-Decaprenyl-3-methyl-5-hydroxy-6-methoxy-1,4-benzoquinone | mitochondrion | - | ZC395.2 | -
methyltransferase COQ3 | S-Adenosyl-L-methionine + 2-Decaprenyl-3-methyl-5-hydroxy-6-methoxy-1,4-benzoquinone -> H+ + S-Adenosyl-L-homocysteine + Ubiquinone-9 | mitochondrion | - | Y57G11C.11 | -
Hydroxylation of 3-Decaprenyl-4-hydroxybenzoate (NADP) | H+ + NADPH + O2 + 3-Nonaprenyl-4-hydroxybenzoate -> H2O + NADP+ + 3-nonaprenyl-4,5-dihydroxybenzoate | mitochondrion | - | unknown gene | -
L-tyrosine:2-oxoglutarate aminotransferase | 2-Oxoglutarate + L-Tyrosine <-> L-Glutamate + 3-(4-Hydroxyphenyl)pyruvate | cytosol | - | (T01C8.4 or T01C8.5 or C14E2.2) or F42D1.2 | -
4-Hydroxyphenylpyruvate:oxygen oxidoreductase (hydroxylating,decarboxylating) | O2 + 3-(4-Hydroxyphenyl)pyruvate -> CO2 + Homogentisate | cytosol | - | C31H2.4 or T21C12.2 | -
rhodoquinone-9 biosynthesis | 3 NAD+ + H2O + Ammonium + Ubiquinone-9 -> CO2 + 3 NADH + 4 H+ + Rhodoquinone-9 | mitochondrion | - | unknown gene | -
ubiquinone demand | Ubiquinone -> | mitochondrion | - | NA | -

Genes: C44E4.3, C14F11.1, T01C8.4, T01C8.5, C14E2.2, F42D1.2, C31H2.4, T21C12.2, F57B9.4, Y57G11C.11, K07B1.2, ZK652.9, ZC395.2, ZK1127.2, NA

Subsystem: Ubiquinone and other terpenoid-quinone biosynthesis